Cardiolipin Biosynthesis CL(18:0/22:5(7Z,10Z,13Z,16Z,19Z)/22:5(7Z,10Z,13Z,16Z,19Z)/20:4(5Z,8Z,11Z,14Z)) (SMP0093842, PW094863)

Organism: Rattus norvegicus
Category: Metabolic

Summary
Cardiolipin (CL) is an important component of the inner mitochondrial membrane where it constitutes about 20% of the total lipid composition. It is essential for the optimal function of numerous enzymes that are involved in mitochondrial energy metabolism (Wikipedia). Cardiolipin biosynthesis occurs mainly in the mitochondria, but there also exists an alternative synthesis route for CDP-diacylglycerol that takes place in the endoplasmic reticulum. This second route may supplement this pathway. All membrane-localized enzymes are coloured dark green in the image. First, dihydroxyacetone phosphate (or glycerone phosphate) from glycolysis is used by the cytosolic enzyme glycerol-3-phosphate dehydrogenase [NAD(+)] to synthesize sn-glycerol 3-phosphate. Second, the mitochondrial outer membrane enzyme glycerol-3-phosphate acyltransferase esterifies an acyl-group to the sn-1 position of sn-glycerol 3-phosphate to form 1-acyl-sn-glycerol 3-phosphate (lysophosphatidic acid or LPA). Third, the enzyme 1-acyl-sn-glycerol-3-phosphate acyltransferase converts LPA into phosphatidic acid (PA or 1,2-diacyl-sn-glycerol 3-phosphate) by esterifying an acyl-group to the sn-2 position of the glycerol backbone. PA is then transferred to the inner mitochondrial membrane to continue cardiolipin synthesis. Fourth, magnesium-dependent phosphatidate cytidylyltransferase catalyzes the conversion of PA into CDP-diacylglycerol. Fifth, CDP-diacylglycerol--glycerol-3-phosphate 3-phosphatidyltransferase synthesizes phosphatidylglycerophosphate (PGP). Sixth, phosphatidylglycerophosphatase and protein-tyrosine phosphatase dephosphorylates PGP to form phosphatidylglycerol (PG). Last, cardiolipin synthase catalyzes the synthesis of cardiolipin by transferring a phosphatidyl group from a second CDP-diacylglycerol to PG. It requires a divalent metal cation cofactor.

Steps
1. NADH + Dihydroxyacetone phosphate + Hydrogen Ion => NAD + Glycerol 3-phosphate; enzyme: Glycerol-3-phosphate dehydrogenase [NAD(+)], cytoplasmic (Gpd1l)
2. Stearoyl-CoA + Glycerol 3-phosphate => Coenzyme A + LPA(18:0/0:0); enzyme: Glycerol-3-phosphate acyltransferase 2, mitochondrial (Gpat2)
3. Clupanodonoyl-CoA + LPA(18:0/0:0) => Coenzyme A + PA(18:0/22:5(7Z,10Z,13Z,16Z,19Z)); enzyme: 1-acylglycerol-3-phosphate O-acyltransferase 1
4. Transport: PA(18:0/22:5(7Z,10Z,13Z,16Z,19Z)) [Mitochondrial Outer Membrane] => PA(18:0/22:5(7Z,10Z,13Z,16Z,19Z)) [Mitochondrial Inner Membrane]
5. PA(18:0/22:5(7Z,10Z,13Z,16Z,19Z)) + Cytidine triphosphate => CDP-DG(18:0/22:5(7Z,10Z,13Z,16Z,19Z)) + Pyrophosphate; enzyme: Phosphatidate cytidylyltransferase (Cds2); EC 2.7.7.41
6. CDP-DG(18:0/22:5(7Z,10Z,13Z,16Z,19Z)) + Glycerol 3-phosphate => Cytidine monophosphate + PGP(18:0/22:5(7Z,10Z,13Z,16Z,19Z)); enzyme: CDP-diacylglycerol--glycerol-3-phosphate 3-phosphatidyltransferase (Pgs1); EC 2.7.8.5
7. Water + PGP(18:0/22:5(7Z,10Z,13Z,16Z,19Z)) => PG(18:0/22:5(7Z,10Z,13Z,16Z,19Z)) + Phosphate; enzyme: Phosphatidylglycerophosphatase and protein-tyrosine phosphatase 1 (Ptpmt1)
8. PG(18:0/22:5(7Z,10Z,13Z,16Z,19Z)) + CDP-DG(22:5(7Z,10Z,13Z,16Z,19Z)/20:4(5Z,8Z,11Z,14Z)) => CL(18:0/22:5(7Z,10Z,13Z,16Z,19Z)/22:5(7Z,10Z,13Z,16Z,19Z)/20:4(5Z,8Z,11Z,14Z)) + Cytidine monophosphate; enzyme: Cardiolipin synthase (CMP-forming) (Crls1)

Linked pathways
Glycolysis via Dihydroxyacetone phosphate

Proteins
Phosphatidate cytidylyltransferase (Cds2, G3V8W2); Phosphatidylglycerophosphatase and protein-tyrosine phosphatase 1 (Ptpmt1, G3V7B6); CDP-diacylglycerol--glycerol-3-phosphate 3-phosphatidyltransferase (Pgs1, D4A5W8); Cardiolipin synthase (CMP-forming) (Crls1, Q5U2V5); Glycerol-3-phosphate dehydrogenase [NAD(+)] (Gpd1l, D3ZAP9); Glycerol-3-phosphate acyltransferase 2, mitochondrial (Gpat2, D3ZI76); 1-acylglycerol-3-phosphate O-acyltransferase 1

Metabolites
CDP-DG(18:0/22:5(7Z,10Z,13Z,16Z,19Z)); CDP-DG(22:5(7Z,10Z,13Z,16Z,19Z)/20:4(5Z,8Z,11Z,14Z)); CL(18:0/22:5(7Z,10Z,13Z,16Z,19Z)/22:5(7Z,10Z,13Z,16Z,19Z)/20:4(5Z,8Z,11Z,14Z)); Clupanodonoyl-CoA; Coenzyme A; Cytidine monophosphate; Cytidine triphosphate; Dihydroxyacetone phosphate; Glycerol 3-phosphate; Hydrogen Ion; LPA(18:0/0:0); NAD; NADH; PA(18:0/22:5(7Z,10Z,13Z,16Z,19Z)); PG(18:0/22:5(7Z,10Z,13Z,16Z,19Z)); PGP(18:0/22:5(7Z,10Z,13Z,16Z,19Z)); Phosphate; Pyrophosphate; Stearoyl-CoA; Water